Glycolysis in Homo sapiens
Subsystem of S1SBMLmodel (MolecularBioinformatics/NAD-GSMM), a genome-scale metabolic model of Homo sapiens. It holds 3 reactions and 6 genes.

reaction | equation | compartment | EC | gene rule | PMID
HEX1 ATP + alpha-D-Glucose --> ADP + alpha-D-Glucose 6-phosphate | ATP + D-Glucose -> ADP + D-Glucose 6-phosphate + H | unknownCompartment1 | 2.7.1.1, 2.7.1.2 | HK1 or HK2 or HK3 or GCK | -
PFK ATP + beta-D-Fructose 6-phosphate --> ADP + beta-D-Fructose 1,6-bisphosphate | ATP + D-Fructose 6-phosphate -> ADP + D-Fructose 1,6-bisphosphate + H | unknownCompartment1 | 2.7.1.11 | PFKM | -
r0122  GDP + Phosphoenolpyruvate --> GTP + Pyruvate | GDP + H + Phosphoenolpyruvate -> GTP + Pyruvate | unknownCompartment1 | 2.7.1.40 | PKM | -

Genes: HK1, HK2, HK3, GCK, PFKM, PKM